Organism: Mus musculus
Category: Metabolic
Propagated by homology from PW017293

Summary:
A triglyceride (TG, triacylglycerol, TAG, or triacylglyceride) is an ester derived from glycerol and three fatty acids. Triglycerides are the main constituents of body fat in humans and other animals, as well as vegetable fat. They are also present in the blood to enable the bidirectional transference of adipose fat and blood glucose from the liver, and are a major component of human skin oils (Wikipedia). De novo biosynthesis of triglycerides is also known as the phosphatidic acid pathway, and it is mainly associated with the liver and adipose tissue. All membrane-localized enzymes are coloured dark green in the image. First, dihydroxyacetone phosphate (or glycerone phosphate) from glycolysis is used by the cytosolic enzyme glycerol-3-phosphate dehydrogenase [NAD(+)] to synthesize sn-glycerol 3-phosphate. Second, the mitochondrial outer membrane enzyme glycerol-3-phosphate acyltransferase esterifies an acyl-group to the sn-1 position of sn-glycerol 3-phosphate to form 1-acyl-sn-glycerol 3-phosphate (lysophosphatidic acid or LPA). The next three steps are localized to the endoplasmic reticulum membrane. The enzyme 1-acyl-sn-glycerol-3-phosphate acyltransferase converts LPA into phosphatidic acid (1,2-diacyl-sn-glycerol 3-phosphate) by esterifying an acyl-group to the sn-2 position of the glycerol backbone. Next, magnesium-dependent phosphatidate phosphatase catalyzes the conversion of phosphatidic acid into diacylglycerol. Last, the enzyme diacylglycerol O-acyltransferase synthesizes triacylglycerol from diacylglycerol and a fatty acyl-CoA.

Proteins:
Diacylglycerol O-acyltransferase 1 (Dgat1, Q9Z2A7); Glycerol-3-phosphate acyltransferase 1, mitochondrial (Gpam, Q61586); Phosphatidate phosphatase LPIN1 (Lpin1, Q91ZP3); 1-acyl-sn-glycerol-3-phosphate acyltransferase beta (Agpat2, Q8K3K7); Glycerol-3-phosphate dehydrogenase [NAD(+)], cytoplasmic (Gpd1, P13707)

Metabolites:
Coenzyme A; DG(14:0/16:1(9Z)/0:0); Dihydroxyacetone phosphate; Glycerol 3-phosphate; Hydrogen Ion; LPA(14:0/0:0); NAD; NADH; PA(14:0/16:1(9Z)); Palmitoleyl-CoA; Phosphate; TG(14:0/16:1(9Z)/16:1(9Z)); Tetradecanoyl-CoA; Water

Steps:
1. NADH + Dihydroxyacetone phosphate + Hydrogen Ion => NAD + Glycerol 3-phosphate; catalysed by Glycerol-3-phosphate dehydrogenase [NAD(+)], cytoplasmic (Gpd1)
2. Tetradecanoyl-CoA + Glycerol 3-phosphate => Coenzyme A + LPA(14:0/0:0); catalysed by Glycerol-3-phosphate acyltransferase 1, mitochondrial (Gpam)
3. Transport: LPA(14:0/0:0) [Mitochondrial Outer Membrane] => LPA(14:0/0:0) [Endoplasmic Reticulum Membrane]
4. LPA(14:0/0:0) + Palmitoleyl-CoA => Coenzyme A + PA(14:0/16:1(9Z)); catalysed by 1-acyl-sn-glycerol-3-phosphate acyltransferase beta (Agpat2)
5. Water + PA(14:0/16:1(9Z)) => DG(14:0/16:1(9Z)/0:0) + Phosphate; catalysed by Phosphatidate phosphatase LPIN1 (Lpin1)
6. DG(14:0/16:1(9Z)/0:0) + Palmitoleyl-CoA => Coenzyme A + TG(14:0/16:1(9Z)/16:1(9Z)); catalysed by Diacylglycerol O-acyltransferase 1 (Dgat1)

Linked pathways:
Glycolysis via Dihydroxyacetone phosphate

References:
PMID 8944226

Pathway: De Novo Triacylglycerol Biosynthesis TG(14:0/16:1(9Z)/16:1(9Z)) (SMP0064010, PW065020)